Degradation of aromatic compounds - Gardnerella swidsinskii
KEGG pathway gsw01220
Organism: Gardnerella swidsinskii (Prokaryotes > Bacteria > Actinomycetota > Gardnerella)
Derived from the reference map by orthology, which does not show that the pathway is active here.
Class: Pathway map

Microorganisms are known to be capable of degrading diverse chemical substances including man-made chemicals in the environment that are mostly aromatic compounds. This diagram illustrates combination patterns of reaction modules for biodegradation of aromatic compounds, consisting of three main types of ring dihydroxylation modules, followed by meta- or ortho-cleavage modules, together with an optional preprocessing module for converting methyl group to carboxyl group on the aromatic ring.

Reactions
- Acetaldehyde => Acetyl-CoA. Acetaldehyde + CoA + NAD+ <=> Acetyl-CoA + NADH + H+ (R00228, EC 1.2.1.10). Catalysed by acetaldehyde dehydrogenase / alcohol dehydrogenase: adhE (K9E37_04390).
- 1-Hydroxymethylnaphthalene => 1-Naphthaldehyde. 1-Hydroxymethylnaphthalene + NAD+ <=> 1-Naphthaldehyde + NADH + H+ (R06917, EC 1.1.1.1). Catalysed by acetaldehyde dehydrogenase / alcohol dehydrogenase: adhE.
- (2-Naphthyl)methanol => 2-Naphthaldehyde. (2-Naphthyl)methanol + NAD+ <=> 2-Naphthaldehyde + NADH + H+ (R06927, EC 1.1.1.1). Catalysed by acetaldehyde dehydrogenase / alcohol dehydrogenase: adhE.
